Organism: Escherichia coli K-12 MG1655
Source: ECMDB

## Reactions of these enzymes among the pathway's metabolites
1. Dihydroxyacetone phosphate + Hydrogen Ion + NADPH => NADP + Glycerol 3-phosphate; enzyme: Glycerol-3-phosphate dehydrogenase [NAD(P)+] (gpsA)
2. DG(19:1(9Z)/18:1(9Z)/0:0) + Hydrogen Ion + Cytidine triphosphate => Pyrophosphate + CDP-DG(19:1(9Z)/18:1(9Z)); enzyme: Phosphatidate cytidylyltransferase (cdsA)
3. CDP-DG(19:1(9Z)/18:1(9Z)) + Glycerol 3-phosphate => Hydrogen Ion + Cytidine monophosphate + PGP(18:1(9Z)/18:1(9Z)); enzyme: CDP-diacylglycerol--glycerol-3-phosphate 3-phosphatidyltransferase (pgsA)
4. PGP(16:1(9Z)/16:0) + Water => PG(16:1(9Z)/16:0) + Phosphate; enzyme: Phosphatidylglycerophosphatase A (pgpA), Phosphatidylglycerophosphatase B (pgpB)

## Proteins
1-acyl-sn-glycerol-3-phosphate acyltransferase (plsC, b3018, P26647); Acyl carrier protein (acpP, b1094, P0A6A8); CDP-diacylglycerol--glycerol-3-phosphate 3-phosphatidyltransferase (pgsA, b1912, P0ABF8); CDP-diacylglycerol--serine O-phosphatidyltransferase (pssA, b2585, P23830); Cardiolipin synthase C (clsC, b1046, P75919); Glycerol-3-phosphate acyltransferase (plsB, b4041, P0A7A7); Glycerol-3-phosphate dehydrogenase [NAD(P)+] (gpsA, b3608, P0A6S7); Phosphatidate cytidylyltransferase (cdsA, b0175, P0ABG1); Phosphatidylglycerophosphatase A (pgpA, b0418, P18200); Phosphatidylglycerophosphatase B (pgpB, b1278, P0A924); Phosphatidylserine decarboxylase proenzyme (psd, b4160, P0A8K1)

## Metabolites
CDP-DG(19:1(9Z)/18:1(9Z)); CL(16:0/16:1(9Z)/17:0cycw7c/17:0cycw7c); Carbon dioxide; Coenzyme A; Cytidine monophosphate; Cytidine triphosphate; DG(19:1(9Z)/18:1(9Z)/0:0); Dihydroxyacetone phosphate; Ethanolamine; Glycerol 3-phosphate; Hydrogen ion; L-Serine; LPA(18:1(9Z)/0:0); NADP; NADPH; Octadecenoyl-CoA (N-C18:1CoA); PE(17:0cycw7c/17:0cycw7c); PG(16:1(9Z)/16:0); PGP(16:1(9Z)/16:0); PGP(18:1(9Z)/18:1(9Z)); PS(17:0/17:0); PS(19:iso/18:1(9Z)); Phosphate; Pyrophosphate; Stearoyl-CoA; Water

Pathway: phospholipid biosynthesis CL(16:0/16:1(9Z)/17:0cycw7c/17:0cycw7c) (PW001327)